Beta oxidation of odd-chain fatty acids (mitochondrial) in Homo sapiens
Subsystem of blankName (QuantitativeBiology/ai-hackathon-humangem), a genome-scale metabolic model of Homo sapiens. It holds 38 reactions and 11 genes.

1. MAR03170, EC 1.3.8.7, 1.3.8.8, 1.3.8.9, 1.3.99.-
   FAD + heneicosanoyl-CoA → (2E)-heneicosenoyl-CoA + FADH2  (mitochondria)
   Genes: ACADVL or ACADL or ACADM or ACAD9

2. MAR03171, EC 4.2.1.17
   (2E)-heneicosenoyl-CoA + H2O → 3-hydroxyheneicosanoyl-CoA  (mitochondria)
   Genes: HADHA

3. MAR03172, EC 1.1.1.35, 1.1.1.211
   3-hydroxyheneicosanoyl-CoA + NAD+ → 3-oxoheneicosanoyl-CoA + H+ + NADH  (mitochondria)
   Genes: HSD17B10 and HADHA and HADH

4. MAR03173, EC 2.3.1.16, 1.1.1.211
   3-oxoheneicosanoyl-CoA + CoA → acetyl-CoA + nonadecanoyl-CoA  (mitochondria)
   Genes: HADHA and HADHB and ACAA2

5. MAR03174, EC 1.3.8.7, 1.3.8.8, 1.3.8.9, 1.3.99.-
   FAD + nonadecanoyl-CoA → (2E)-nonadecenoyl-CoA + FADH2  (mitochondria)
   Genes: ACADVL or ACADL or ACADM or ACAD9

6. MAR03175, EC 4.2.1.17
   (2E)-nonadecenoyl-CoA + H2O → 3-hydroxynonadecanoyl-CoA  (mitochondria)
   Genes: HADHA

7. MAR03176, EC 1.1.1.35, 1.1.1.211
   3-hydroxynonadecanoyl-CoA + NAD+ → 3-oxononadecanoyl-CoA + H+ + NADH  (mitochondria)
   Genes: HSD17B10 and HADHA and HADH

8. MAR03177, EC 2.3.1.16, 1.1.1.211
   3-oxononadecanoyl-CoA + CoA → acetyl-CoA + heptadecanoyl-CoA  (mitochondria)
   Genes: HADHA and HADHB and ACAA2

9. MAR03178, EC 1.3.8.7, 1.3.8.8, 1.3.8.9, 1.3.99.-
   FAD + heptadecanoyl-CoA → (2E)-heptadecenoyl-CoA + FADH2  (mitochondria)
   Genes: ACADVL or ACADL or ACADM or ACAD9

10. MAR03179, EC 4.2.1.17
   (2E)-heptadecenoyl-CoA + H2O → 3-hydroxyheptadecanoyl-CoA  (mitochondria)
   Genes: HADHA

11. MAR03180, EC 1.1.1.35, 1.1.1.211
   3-hydroxyheptadecanoyl-CoA + NAD+ → 3-oxoheptadecanoyl-CoA + H+ + NADH  (mitochondria)
   Genes: HSD17B10 and HADHA and HADH

12. MAR03181, EC 2.3.1.16, 1.1.1.211
   3-oxoheptadecanoyl-CoA + CoA → acetyl-CoA + pentadecanoyl-CoA  (mitochondria)
   Genes: HADHA and HADHB and ACAA2

13. MAR03182, EC 1.3.8.7, 1.3.8.8, 1.3.8.9, 1.3.99.-
   FAD + pentadecanoyl-CoA → (2E)-pentadecenoyl-CoA + FADH2  (mitochondria)
   Genes: ACADVL or ACADL or ACADM or ACAD9

14. MAR03183, EC 4.2.1.17
   (2E)-pentadecenoyl-CoA + H2O → 3-hydroxypentadecanoyl-CoA  (mitochondria)
   Genes: HADHA

15. MAR03184, EC 1.1.1.35, 1.1.1.211
   3-hydroxypentadecanoyl-CoA + NAD+ → 3-oxopentadecanoyl-CoA + H+ + NADH  (mitochondria)
   Genes: HSD17B10 and HADHA and HADH

16. MAR03185, EC 2.3.1.16, 1.1.1.211
   3-oxopentadecanoyl-CoA + CoA → acetyl-CoA + tridecanoyl-CoA  (mitochondria)
   Genes: HADHA and HADHB and ACAA2

17. MAR03186, EC 1.3.8.7, 1.3.8.8, 1.3.8.9, 1.3.99.-
   FAD + tridecanoyl-CoA → (2E)-tridecenoyl-CoA + FADH2  (mitochondria)
   Genes: ACADVL or ACADL or ACADM or ACAD9

18. MAR03187, EC 4.2.1.17
   (2E)-tridecenoyl-CoA + H2O → 3-hydroxytridecanoyl-CoA  (mitochondria)
   Genes: HADHA

19. MAR03188, EC 1.1.1.35, 1.1.1.211
   3-hydroxytridecanoyl-CoA + NAD+ → 3-oxotridecanoyl-CoA + H+ + NADH  (mitochondria)
   Genes: HSD17B10 and HADHA and HADH

20. MAR03189, EC 2.3.1.16, 1.1.1.211
   3-oxotridecanoyl-CoA + CoA → acetyl-CoA + undecanoyl-CoA  (mitochondria)
   Genes: HADHA and HADHB and ACAA2

21. MAR03190, EC 1.3.8.7, 1.3.99.-
   FAD + undecanoyl-CoA → (2E)-undecenoyl-CoA + FADH2  (mitochondria)
   Genes: ACADM or ACAD9

22. MAR03191, EC 4.2.1.17
   (2E)-undecenoyl-CoA + H2O → 3-hydroxyundecanoyl-CoA  (mitochondria)
   Genes: HADHA or ECHS1

23. MAR03192, EC 1.1.1.35, 1.1.1.211
   3-hydroxyundecanoyl-CoA + NAD+ → 3-oxoundecanoyl-CoA + H+ + NADH  (mitochondria)
   Genes: HSD17B10 and HADHA and HADH

24. MAR03193, EC 2.3.1.16, 1.1.1.211
   3-oxoundecanoyl-CoA + CoA → acetyl-CoA + nonanoyl-CoA  (mitochondria)
   Genes: HADHA and HADHB and ACAA2

25. MAR03194, EC 1.3.8.7, 1.3.99.-
   FAD + nonanoyl-CoA → (2E)-nonenoyl-CoA + FADH2  (mitochondria)
   Genes: ACADM or ACAD9

26. MAR03195, EC 4.2.1.17
   (2E)-nonenoyl-CoA + H2O → 3-hydroxynonanoyl-CoA  (mitochondria)
   Genes: HADHA or ECHS1

27. MAR03196, EC 1.1.1.35, 1.1.1.211
   3-hydroxynonanoyl-CoA + NAD+ → 3-oxononanoyl-CoA + H+ + NADH  (mitochondria)
   Genes: HSD17B10 and HADHA and HADH

28. MAR03197, EC 2.3.1.16, 1.1.1.211
   3-oxononanoyl-CoA + CoA → acetyl-CoA + heptanoyl-CoA  (mitochondria)
   Genes: HADHA and HADHB and ACAA2

29. MAR03198, EC 1.3.8.7, 1.3.99.-
   FAD + heptanoyl-CoA → (2E)-heptenoyl-CoA + FADH2  (mitochondria)
   Genes: ACADM or ACAD9

30. MAR03199, EC 4.2.1.17
   (2E)-heptenoyl-CoA + H2O → 3-hydroxyheptanoyl-CoA  (mitochondria)
   Genes: HADHA or ECHS1

31. MAR03200, EC 1.1.1.35, 1.1.1.211
   3-hydroxyheptanoyl-CoA + NAD+ → 3-oxoheptanoyl-CoA + H+ + NADH  (mitochondria)
   Genes: HSD17B10 and HADHA and HADH

32. MAR03201, EC 2.3.1.16, 1.1.1.211
   3-oxoheptanoyl-CoA + CoA → acetyl-CoA + pentanoyl-CoA  (mitochondria)
   Genes: HADHA and HADHB and ACAA2

33. MAR03202, EC 1.3.8.5
   FAD + pentanoyl-CoA → (2E)-pentenoyl-CoA + FADH2  (mitochondria)
   Genes: ACADSB

34. MAR03203, EC 4.2.1.17
   (2E)-pentenoyl-CoA + H2O → 3-hydroxypentanoyl-CoA  (mitochondria)
   Genes: ECHS1

35. MAR03204, EC 1.1.1.35, 1.1.1.211
   3-hydroxypentanoyl-CoA + NAD+ → 3-oxopentanoyl-CoA + H+ + NADH  (mitochondria)
   Genes: HSD17B10 and HADHA and HADH

36. acetyl-CoA:propanoyl-CoA 2-C-acetyltransferase (MAR03205), EC 2.3.1.16, 1.1.1.211
   3-oxopentanoyl-CoA + CoA → acetyl-CoA + propanoyl-CoA  (mitochondria)
   Genes: HADHA and HADHB and ACAA2

37. MAR03396
   (10Z)-heptadecenoyl-CoA + 7 CoA + 6 FAD + 7 H2O + 7 NAD+ → 7 acetyl-CoA + 6 FADH2 + 7 H+ + 7 NADH + propanoyl-CoA  (mitochondria)

38. MAR03397
   9-heptadecenoyl-CoA + 7 CoA + 6 FAD + 7 H2O + 7 NAD+ → 7 acetyl-CoA + 6 FADH2 + 7 H+ + 7 NADH + propanoyl-CoA  (mitochondria)

Genes: ACADVL, ACADL, ACADM, ACAD9, HADHA, HSD17B10, HADH, HADHB, ACAA2, ECHS1, ACADSB